Pathway: Biosynthesis of cofactors - Mycobacterium intracellulare subsp. intracellulare (part 1 of 2)
KEGG pathway mid01240
Organism: Mycobacterium intracellulare subsp. intracellulare (Prokaryotes > Bacteria > Actinomycetota > Mycobacterium)
The steps and any description are KEGG's general ones. This genome's genes are matched to them by orthology.
Class: Pathway map

[Cobalamin biosynthesis, cobyrinate a,c-diamide => cobalamin (module M00122, complete in this genome)]
(1) Cob(II)yrinate a,c diamide => Adenosyl cobyrinate a,c diamide. 2 ATP + 2 Cob(II)yrinate a,c diamide + [Reduced NADPH---hemoprotein reductase] <=> 2 Triphosphate + 2 Adenosyl cobyrinate a,c diamide + [Oxidized NADPH---hemoprotein reductase] (R12184, EC 2.5.1.17). Catalysed by cob(I)alamin adenosyltransferase: MIP_02196; cob(I)alamin adenosyltransferase: MIP_05315.
(2) Adenosyl cobyrinate a,c diamide => Adenosyl cobyrinate hexaamide. Adenosyl cobyrinate a,c diamide + 4 L-Glutamine + 4 ATP + 4 H2O <=> Adenosyl cobyrinate hexaamide + 4 L-Glutamate + 4 Orthophosphate + 4 ADP (R05225, EC 6.3.5.10). Catalysed by adenosylcobyric acid synthase: MIP_05368.
(3) Adenosyl cobyrinate hexaamide => Adenosyl cobinamide. ATP + Adenosyl cobyrinate hexaamide + (R)-1-Aminopropan-2-ol <=> ADP + Orthophosphate + Adenosyl cobinamide (R07302, EC 6.3.1.10). Catalysed by adenosylcobinamide-phosphate synthase: MIP_03099.
(4) Adenosyl cobinamide => Adenosyl cobinamide phosphate. Adenosyl cobinamide + ATP <=> Adenosyl cobinamide phosphate + ADP (R05221, EC 2.7.1.156). Catalysed by adenosylcobinamide kinase / adenosylcobinamide-phosphate guanylyltransferase: MIP_03162. Alternatively: Adenosyl cobinamide + GTP <=> Adenosyl cobinamide phosphate + GDP (R06558, EC 2.7.1.156). Catalysed by adenosylcobinamide kinase / adenosylcobinamide-phosphate guanylyltransferase: MIP_03162.
* Alternative to steps 3-4: Adenosyl cobyrinate hexaamide => Adenosyl cobinamide phosphate. Adenosyl cobyrinate hexaamide + D-1-Aminopropan-2-ol O-phosphate + ATP <=> Adenosyl cobinamide phosphate + ADP + Orthophosphate (R06529, EC 6.3.1.10). Catalysed by adenosylcobinamide-phosphate synthase: MIP_03099.
(5) Adenosyl cobinamide phosphate => Adenosine-GDP-cobinamide. Adenosyl cobinamide phosphate + GTP <=> Adenosine-GDP-cobinamide + Diphosphate (R05222, EC 2.7.7.62). Catalysed by adenosylcobinamide kinase / adenosylcobinamide-phosphate guanylyltransferase: MIP_03162.
(6) New starting compound: Dimethylbenzimidazole => N1-(5-Phospho-alpha-D-ribosyl)-5,6-dimethylbenzimidazole. Nicotinate D-ribonucleotide + Dimethylbenzimidazole <=> Nicotinate + N1-(5-Phospho-alpha-D-ribosyl)-5,6-dimethylbenzimidazole + H+ (R04148, EC 2.4.2.21). Catalysed by nicotinate-nucleotide--dimethylbenzimidazole phosphoribosyltransferase: MIP_03161.
(7) N1-(5-Phospho-alpha-D-ribosyl)-5,6-dimethylbenzimidazole => alpha-Ribazole. N1-(5-Phospho-alpha-D-ribosyl)-5,6-dimethylbenzimidazole + H2O <=> alpha-Ribazole + Orthophosphate (R04594, EC 3.1.3.73). Catalysed by ribonuclease H / adenosylcobalamin/alpha-ribazole phosphatase: MIP_03109, MIP_07095.
(8) Adenosine-GDP-cobinamide + alpha-Ribazole => Cobamide coenzyme. Cobamide coenzyme + GMP <=> Adenosine-GDP-cobinamide + alpha-Ribazole (R05223, EC 2.7.8.26). Catalysed by adenosylcobinamide-GDP ribazoletransferase: MIP_03160.

[Heme biosynthesis, bacteria, glutamyl-tRNA => coproporphyrin III => heme (module M00926, complete in this genome)]
(1) L-Glutamyl-tRNA(Glu) => (S)-4-Amino-5-oxopentanoate. L-Glutamyl-tRNA(Glu) + NADPH + H+ <=> (S)-4-Amino-5-oxopentanoate + tRNA(Glu) + NADP+ (R04109, EC 1.2.1.70). Catalysed by glutamyl-tRNA reductase: MIP_06874.
(2) (S)-4-Amino-5-oxopentanoate => 5-Aminolevulinate. 5-Aminolevulinate <=> (S)-4-Amino-5-oxopentanoate (R02272, EC 5.4.3.8). Catalysed by glutamate-1-semialdehyde 2,1-aminomutase: MIP_06845.
(3) 5-Aminolevulinate => Porphobilinogen. 2 5-Aminolevulinate <=> Porphobilinogen + 2 H2O (R00036, EC 4.2.1.24). Catalysed by porphobilinogen synthase: MIP_06870.
(4) Porphobilinogen => Hydroxymethylbilane. 4 Porphobilinogen + H2O <=> Hydroxymethylbilane + 4 Ammonia (R00084, EC 2.5.1.61). Catalysed by hydroxymethylbilane synthase: MIP_06873.
(5) Hydroxymethylbilane => Uroporphyrinogen III. Hydroxymethylbilane <=> Uroporphyrinogen III + H2O (R03165, EC 4.2.1.75). Catalysed by uroporphyrinogen-III synthase: MIP_07273; uroporphyrinogen III methyltransferase / synthase: MIP_06872.
(6) Uroporphyrinogen III => Coproporphyrinogen III. Uroporphyrinogen III <=> Coproporphyrinogen III + 4 CO2 (R03197, EC 4.1.1.37). Catalysed by uroporphyrinogen decarboxylase: MIP_05126.
(7) Coproporphyrinogen III => Coproporphyrin III. Coproporphyrinogen III + 3 Oxygen <=> Coproporphyrin III + 3 Hydrogen peroxide (R04178, EC 1.3.3.15). Catalysed by protoporphyrinogen/coproporphyrinogen III oxidase: MIP_05125.
(8) Coproporphyrin III => Fe-coproporphyrin III. Fe-coproporphyrin III + 2 H+ <=> Coproporphyrin III + Fe2+ (R11329, EC 4.99.1.9). Catalysed by protoporphyrin/coproporphyrin ferrochelatase: MIP_04656.
(9) Fe-coproporphyrin III => Heme. Fe-coproporphyrin III + 2 Hydrogen peroxide <=> Heme + 2 CO2 + 4 H2O (R11522, EC 1.3.98.5). Catalysed by hydrogen peroxide-dependent heme synthase: MIP_05124.

[Siroheme biosynthesis, glutamyl-tRNA => siroheme (module M00846, complete in this genome)]
(1) L-Glutamyl-tRNA(Glu) => (S)-4-Amino-5-oxopentanoate. Reaction R04109 (MIP_06874), as in step 1 of module M00926.
(2) (S)-4-Amino-5-oxopentanoate => 5-Aminolevulinate. Reaction R02272 (MIP_06845), as in step 2 of module M00926.
(3) 5-Aminolevulinate => Porphobilinogen. Reaction R00036 (MIP_06870), as in step 3 of module M00926.
(4) Porphobilinogen => Hydroxymethylbilane. Reaction R00084 (MIP_06873), as in step 4 of module M00926.
(5) Hydroxymethylbilane => Uroporphyrinogen III. Reaction R03165 (MIP_07273, MIP_06872), as in step 5 of module M00926.
(6) Uroporphyrinogen III => Precorrin 2. 2 S-Adenosyl-L-methionine + Uroporphyrinogen III <=> 2 S-Adenosyl-L-homocysteine + Precorrin 2 (R03194, EC 2.1.1.107). Catalysed by uroporphyrin-III C-methyltransferase / precorrin-2 dehydrogenase / sirohydrochlorin ferrochelatase: MIP_05313; uroporphyrinogen III methyltransferase / synthase: MIP_06872.
(7) Precorrin 2 => Sirohydrochlorin. Precorrin 2 + NAD+ <=> Sirohydrochlorin + NADH + H+ (R03947, EC 1.3.1.76). Catalysed by uroporphyrin-III C-methyltransferase / precorrin-2 dehydrogenase / sirohydrochlorin ferrochelatase: MIP_05313.
(8) Sirohydrochlorin => Siroheme. Siroheme + 2 H+ <=> Fe2+ + Sirohydrochlorin (R02864, EC 4.99.1.4). Catalysed by uroporphyrin-III C-methyltransferase / precorrin-2 dehydrogenase / sirohydrochlorin ferrochelatase: MIP_05313.

[Pyrimidine ribonucleotide biosynthesis, UMP => UDP/UTP,CDP/CTP (module M00052, complete in this genome)]
(1) UMP <=> UDP. ATP + UMP <=> ADP + UDP (R00158, EC 2.7.4.22). Catalysed by uridylate kinase: MIP_05387.
(2) UDP <=> UTP. ATP + UDP <=> ADP + UTP (R00156, EC 2.7.4.6). Catalysed by nucleoside-diphosphate kinase: MIP_02524.
(3) UTP => CTP. ATP + UTP + Ammonia <=> ADP + Orthophosphate + CTP (R00571, EC 6.3.4.2). Catalysed by CTP synthase: MIP_04287. Alternatively: ATP + UTP + L-Glutamine + H2O <=> ADP + Orthophosphate + CTP + L-Glutamate (R00573, EC 6.3.4.2). Catalysed by CTP synthase: MIP_04287.
(4) CTP <=> CDP. ATP + CDP <=> ADP + CTP (R00570, EC 2.7.4.6). Catalysed by nucleoside-diphosphate kinase: MIP_02524.

[NAD biosynthesis, aspartate => quinolinate => NAD (module M00115, complete in this genome)]
(1) L-Aspartate => Iminoaspartate. L-Aspartate + Oxygen <=> Iminoaspartate + Hydrogen peroxide (R00481, EC 1.4.3.16). Catalysed by L-aspartate oxidase: MIP_04481.
(2) Iminoaspartate => Quinolinate. Quinolinate + 2 H2O + Orthophosphate <=> Iminoaspartate + Glycerone phosphate (R04292, EC 2.5.1.72). Catalysed by quinolinate synthase: MIP_04482.
(3) Quinolinate => Nicotinate D-ribonucleotide. Nicotinate D-ribonucleotide + Diphosphate + CO2 <=> Quinolinate + 5-Phospho-alpha-D-ribose 1-diphosphate (R03348, EC 2.4.2.19). Catalysed by nicotinate-nucleotide pyrophosphorylase (carboxylating): MIP_04478.
(4) Nicotinate D-ribonucleotide => Deamino-NAD+. ATP + Nicotinate D-ribonucleotide <=> Diphosphate + Deamino-NAD+ (R03005, EC 2.7.7.18). Catalysed by nicotinate-nucleotide adenylyltransferase: MIP_02550.
(5) Deamino-NAD+ => NAD+. ATP + Deamino-NAD+ + L-Glutamine + H2O <=> AMP + Diphosphate + NAD+ + L-Glutamate (R00257, EC 6.3.5.1). Catalysed by NAD+ synthase (glutamine-hydrolysing): MIP_02540.

[Pantothenate biosynthesis, valine/L-aspartate => pantothenate (module M00119, complete in this genome)]
(1) L-Valine <=> 3-Methyl-2-oxobutanoic acid. L-Valine + 2-Oxoglutarate <=> 3-Methyl-2-oxobutanoic acid + L-Glutamate (R01214, EC 2.6.1.42). Catalysed by branched-chain amino acid aminotransferase: MIP_03159.
(2) 3-Methyl-2-oxobutanoic acid => 2-Dehydropantoate. 5,10-Methylenetetrahydrofolate + 3-Methyl-2-oxobutanoic acid + H2O <=> Tetrahydrofolate + 2-Dehydropantoate (R01226, EC 2.1.2.11). Catalysed by 3-methyl-2-oxobutanoate hydroxymethyltransferase: MIP_03122.
(3) 2-Dehydropantoate => (R)-Pantoate. (R)-Pantoate + NADP+ <=> 2-Dehydropantoate + NADPH + H+ (R02472, EC 1.1.1.169). Catalysed by 2-dehydropantoate 2-reductase: MIP_04928, MIP_06850.
(4) New starting compound: L-Aspartate => beta-Alanine. L-Aspartate <=> beta-Alanine + CO2 (R00489, EC 4.1.1.11). Catalysed by aspartate 1-decarboxylase: MIP_00890.
(5) (R)-Pantoate + beta-Alanine => Pantothenate. ATP + (R)-Pantoate + beta-Alanine <=> AMP + Diphosphate + Pantothenate (R02473, EC 6.3.2.1). Catalysed by pantoate--beta-alanine ligase: MIP_00889.

[Coenzyme A biosynthesis, pantothenate => CoA (module M00120, complete in this genome)]
(1) Pantothenate => D-4'-Phosphopantothenate. ATP + Pantothenate <=> ADP + D-4'-Phosphopantothenate (R03018, EC 2.7.1.33). Catalysed by type I pantothenate kinase: MIP_01804; type III pantothenate kinase: MIP_00891.
(2) D-4'-Phosphopantothenate => (R)-4'-Phosphopantothenoyl-L-cysteine. CTP + D-4'-Phosphopantothenate + L-Cysteine <=> CMP + Diphosphate + (R)-4'-Phosphopantothenoyl-L-cysteine (R04231, EC 6.3.2.5). Catalysed by phosphopantothenoylcysteine decarboxylase / phosphopantothenate---cysteine ligase: MIP_04844.
(3) (R)-4'-Phosphopantothenoyl-L-cysteine => Pantetheine 4'-phosphate. (R)-4'-Phosphopantothenoyl-L-cysteine <=> Pantetheine 4'-phosphate + CO2 (R03269, EC 4.1.1.36). Catalysed by phosphopantothenoylcysteine decarboxylase / phosphopantothenate---cysteine ligase: MIP_04844.
(4) Pantetheine 4'-phosphate => Dephospho-CoA. ATP + Pantetheine 4'-phosphate <=> Diphosphate + Dephospho-CoA (R03035, EC 2.7.7.3). Catalysed by pantetheine-phosphate adenylyltransferase: MIP_05490.
(5) Dephospho-CoA => CoA. ATP + Dephospho-CoA <=> ADP + CoA (R00130, EC 2.7.1.24). Catalysed by dephospho-CoA kinase: MIP_04420.

[Biotin biosynthesis, pimeloyl-ACP/CoA => biotin (module M00123, complete in this genome)]
(1) Pimeloyl-[acyl-carrier protein] => 8-Amino-7-oxononanoate. Pimeloyl-[acyl-carrier protein] + L-Alanine <=> 8-Amino-7-oxononanoate + Acyl-carrier protein + CO2 (R10124, EC 2.3.1.47). Catalysed by 8-amino-7-oxononanoate synthase: MIP_04504.
(2) New starting compound: Pimeloyl-CoA => 8-Amino-7-oxononanoate. Pimeloyl-CoA + L-Alanine <=> 8-Amino-7-oxononanoate + CoA + CO2 (R03210, EC 2.3.1.47). Catalysed by 8-amino-7-oxononanoate synthase: MIP_04504.
(3) 8-Amino-7-oxononanoate => 7,8-Diaminononanoate. S-Adenosyl-L-methionine + 8-Amino-7-oxononanoate <=> S-Adenosyl-4-methylthio-2-oxobutanoate + 7,8-Diaminononanoate (R03231, EC 2.6.1.62). Catalysed by adenosylmethionine---8-amino-7-oxononanoate aminotransferase: MIP_04505.
(4) 7,8-Diaminononanoate => Dethiobiotin. ATP + 7,8-Diaminononanoate + CO2 <=> ADP + Orthophosphate + Dethiobiotin (R03182, EC 6.3.3.3). Catalysed by dethiobiotin synthetase: MIP_04502.
(5) Dethiobiotin => Biotin. Dethiobiotin + Sulfur donor + 2 S-Adenosyl-L-methionine + 2 e- + 2 H+ <=> Biotin + 2 L-Methionine + 2 5'-Deoxyadenosine (R01078, EC 2.8.1.6). Catalysed by biotin synthase: MIP_04487.

[Adenine ribonucleotide biosynthesis, IMP => ADP,ATP (module M00049, complete in this genome)]
(1) IMP => N6-(1,2-Dicarboxyethyl)-AMP. GTP + IMP + L-Aspartate <=> GDP + Orthophosphate + N6-(1,2-Dicarboxyethyl)-AMP (R01135, EC 6.3.4.4). Catalysed by adenylosuccinate synthase: MIP_07093.
(2) N6-(1,2-Dicarboxyethyl)-AMP => AMP. N6-(1,2-Dicarboxyethyl)-AMP <=> Fumarate + AMP (R01083, EC 4.3.2.2). Catalysed by adenylosuccinate lyase: MIP_01107.
(3) AMP => ADP. ATP + AMP <=> 2 ADP (R00127, EC 2.7.4.3). Catalysed by adenylate kinase: MIP_06491.
(4) ADP => ATP. ATP + NDP <=> ADP + Nucleoside triphosphate (R00331, EC 2.7.4.6). Catalysed by nucleoside-diphosphate kinase: MIP_02524.

[Lipoic acid biosynthesis, plants and bacteria, octanoyl-ACP => dihydrolipoyl-E2/H (module M00881, complete in this genome)]
(1) Octanoyl-[acp] => [Lipoyl-carrier protein E2]-N6-octanoyl-L-lysine. Octanoyl-[acp] + Lipoyl-carrier protein E2 <=> [Lipoyl-carrier protein E2]-N6-octanoyl-L-lysine + Acyl-carrier protein (R12427, EC 2.3.1.181). Catalysed by lipoyl(octanoyl) transferase: MIP_03143.
(2) [Lipoyl-carrier protein E2]-N6-octanoyl-L-lysine => Enzyme N6-(dihydrolipoyl)lysine. [Lipoyl-carrier protein E2]-N6-octanoyl-L-lysine + [Fe-S] cluster scaffold protein carrying a [4Fe-4S]2+ cluster + 2 S-Adenosyl-L-methionine + 2 Reduced [2Fe-2S] ferredoxin + 8 H+ <=> Enzyme N6-(dihydrolipoyl)lysine + [Fe-S] cluster scaffold protein + 2 Hydrogen sulfide + 4 Fe2+ + 2 L-Methionine + 2 5'-Deoxyadenosine + 2 Oxidized [2Fe-2S] ferredoxin (R12423, EC 2.8.1.8). Catalysed by lipoyl synthase: MIP_03144.
(3) From the substrate of step 1: Octanoyl-[acp] => [Glycine cleavage system H]-N6-octanoyl-L-lysine. Octanoyl-[acp] + Glycine cleavage system H <=> [Glycine cleavage system H]-N6-octanoyl-L-lysine + Acyl-carrier protein (R12428, EC 2.3.1.181). Catalysed by lipoyl(octanoyl) transferase: MIP_03143.
(4) [Glycine cleavage system H]-N6-octanoyl-L-lysine => Dihydrolipoylprotein. [Glycine cleavage system H]-N6-octanoyl-L-lysine + [Fe-S] cluster scaffold protein carrying a [4Fe-4S]2+ cluster + 2 S-Adenosyl-L-methionine + 2 Reduced [2Fe-2S] ferredoxin + 8 H+ <=> Dihydrolipoylprotein + [Fe-S] cluster scaffold protein + 2 Hydrogen sulfide + 4 Fe2+ + 2 L-Methionine + 2 5'-Deoxyadenosine + 2 Oxidized [2Fe-2S] ferredoxin (R12424, EC 2.8.1.8). Catalysed by lipoyl synthase: MIP_03144.

[Cobalamin biosynthesis, aerobic, uroporphyrinogen III => precorrin 2 => cobyrinate a,c-diamide (module M00925, partly present)]
(1) Uroporphyrinogen III => Precorrin 2. Reaction R03194 (MIP_05313, MIP_06872), as in step 6 of module M00846.
(2) Precorrin 2 => Precorrin 3A. S-Adenosyl-L-methionine + Precorrin 2 <=> S-Adenosyl-L-homocysteine + Precorrin 3A + H+ (R03948, EC 2.1.1.130). Catalysed by precorrin-2 C20-methyltransferase / precorrin-3B C17-methyltransferase: MIP_03353.
(3) Precorrin 3A => Precorrin 3B. Precorrin 3A + Oxygen + NADH + H+ <=> Precorrin 3B + NAD+ + H2O (R05217, EC 1.14.13.83). Catalysed by precorrin-3B synthase: MIP_03355.
(4) Precorrin 3B => Precorrin 4. S-Adenosyl-L-methionine + Precorrin 3B <=> S-Adenosyl-L-homocysteine + Precorrin 4 (R05180, EC 2.1.1.131). Catalysed by precorrin-2 C20-methyltransferase / precorrin-3B C17-methyltransferase: MIP_03353.
(5) Precorrin 4 => Precorrin 5. S-Adenosyl-L-methionine + Precorrin 4 <=> S-Adenosyl-L-homocysteine + Precorrin 5 (R05181, EC 2.1.1.133). Catalysed by precorrin-4/cobalt-precorrin-4 C11-methyltransferase: MIP_03344.
(6) Precorrin 5 => Precorrin 6X. Precorrin 6X + Acetate + S-Adenosyl-L-homocysteine <=> Precorrin 5 + S-Adenosyl-L-methionine + H2O (R05219, EC 2.1.1.152). Catalysed by precorrin-6A synthase: MIP_01553.
(7) Precorrin 6X => Precorrin 6Y. Precorrin 6Y + NADP+ <=> Precorrin 6X + NADPH + H+ (R05150, EC 1.3.1.54). Catalysed by precorrin-6A/cobalt-precorrin-6A reductase: MIP_03345.
(8) Precorrin 6Y => Precorrin 8X. 2 S-Adenosyl-L-methionine + Precorrin 6Y <=> 2 S-Adenosyl-L-homocysteine + Precorrin 8X + CO2 (R05149, EC 2.1.1.132). Catalysed by precorrin-6B C5,15-methyltransferase / cobalt-precorrin-6B C5,C15-methyltransferase: MIP_03343.
(9) Precorrin 8X <=> Hydrogenobyrinate (R05177, EC 5.4.99.61). Catalysed by precorrin-8X/cobalt-precorrin-8 methylmutase: MIP_03354.
(10) Hydrogenobyrinate => Hydrogenobyrinate a,c diamide. Hydrogenobyrinate + 2 L-Glutamine + 2 ATP + 2 H2O <=> Hydrogenobyrinate a,c diamide + 2 Orthophosphate + 2 L-Glutamate + 2 ADP (R05224, EC 6.3.5.9). Catalysed by cobyrinic acid a,c-diamide synthase: MIP_05314.
(11) Hydrogenobyrinate a,c diamide => Cob(II)yrinate a,c diamide. Hydrogenobyrinate a,c diamide + Cobalt ion + ATP + H2O <=> Cob(II)yrinate a,c diamide + Orthophosphate + ADP + H+ (R05227, EC 6.6.1.2). Catalysed by cobaltochelatase CobN: MIP_03365.

[Heme biosynthesis, plants and bacteria, glutamate => heme (module M00121, partly present)]
(1) L-Glutamate => L-Glutamyl-tRNA(Glu). tRNA(Glu) + L-Glutamate + ATP <=> L-Glutamyl-tRNA(Glu) + Diphosphate + AMP (R05578, EC 6.1.1.17). Catalysed by glutamyl-tRNA synthetase: MIP_05537.
(2) L-Glutamyl-tRNA(Glu) => (S)-4-Amino-5-oxopentanoate. Reaction R04109 (MIP_06874), as in step 1 of module M00926.
(3) (S)-4-Amino-5-oxopentanoate => 5-Aminolevulinate. Reaction R02272 (MIP_06845), as in step 2 of module M00926.
(4) 5-Aminolevulinate => Porphobilinogen. Reaction R00036 (MIP_06870), as in step 3 of module M00926.
(5) Porphobilinogen => Hydroxymethylbilane. Reaction R00084 (MIP_06873), as in step 4 of module M00926.
(6) Hydroxymethylbilane => Uroporphyrinogen III. Reaction R03165 (MIP_07273, MIP_06872), as in step 5 of module M00926.
(7) Uroporphyrinogen III => Coproporphyrinogen III. Reaction R03197 (MIP_05126), as in step 6 of module M00926.
(8) Coproporphyrinogen III => Protoporphyrinogen IX. Reaction R03220 or R06895. No gene is listed for this step.
(9) Protoporphyrinogen IX => Protoporphyrin. Protoporphyrinogen IX + 3 Oxygen <=> Protoporphyrin + 3 Hydrogen peroxide (R03222, EC 1.3.3.4). Catalysed by protoporphyrinogen/coproporphyrinogen III oxidase: MIP_05125.
(10) Protoporphyrin => Heme. Protoporphyrin + Fe2+ <=> Heme + 2 H+ (R00310, EC 4.98.1.1). Catalysed by protoporphyrin/coproporphyrin ferrochelatase: MIP_04656.

[Riboflavin biosynthesis, plants and bacteria, GTP => riboflavin/FMN/FAD (module M00125, partly present)]
(1) GTP => 2,5-Diamino-6-(5-phospho-D-ribosylamino)pyrimidin-4(3H)-one. GTP + 4 H2O <=> Formate + 2,5-Diamino-6-(5-phospho-D-ribosylamino)pyrimidin-4(3H)-one + 2 Orthophosphate (R00425, EC 3.5.4.25). Catalysed by 3,4-dihydroxy 2-butanone 4-phosphate synthase / GTP cyclohydrolase II: MIP_04819.
(2) 2,5-Diamino-6-(5-phospho-D-ribosylamino)pyrimidin-4(3H)-one => 5-Amino-6-(5'-phosphoribosylamino)uracil. 2,5-Diamino-6-(5-phospho-D-ribosylamino)pyrimidin-4(3H)-one + H2O <=> 5-Amino-6-(5'-phosphoribosylamino)uracil + Ammonia (R03459, EC 3.5.4.26). Catalysed by diaminohydroxyphosphoribosylaminopyrimidine deaminase / 5-amino-6-(5-phosphoribosylamino)uracil reductase: MIP_04826.
(3) 5-Amino-6-(5'-phosphoribosylamino)uracil => 5-Amino-6-(5'-phospho-D-ribitylamino)uracil. 5-Amino-6-(5'-phospho-D-ribitylamino)uracil + NADP+ <=> 5-Amino-6-(5'-phosphoribosylamino)uracil + NADPH + H+ (R03458, EC 1.1.1.193). Catalysed by diaminohydroxyphosphoribosylaminopyrimidine deaminase / 5-amino-6-(5-phosphoribosylamino)uracil reductase: MIP_04826.
(4) 5-Amino-6-(5'-phospho-D-ribitylamino)uracil => 5-Amino-6-(1-D-ribitylamino)uracil. Reaction R07280. No gene is listed for this step.
(5) New starting compound: D-Ribulose 5-phosphate => L-3,4-Dihydroxybutan-2-one 4-phosphate. D-Ribulose 5-phosphate <=> L-3,4-Dihydroxybutan-2-one 4-phosphate + Formate (R07281, EC 4.1.99.12). Catalysed by 3,4-dihydroxy 2-butanone 4-phosphate synthase / GTP cyclohydrolase II: MIP_04819.
(6) 5-Amino-6-(1-D-ribitylamino)uracil + L-3,4-Dihydroxybutan-2-one 4-phosphate => 6,7-Dimethyl-8-(D-ribityl)lumazine. 5-Amino-6-(1-D-ribitylamino)uracil + L-3,4-Dihydroxybutan-2-one 4-phosphate <=> 6,7-Dimethyl-8-(D-ribityl)lumazine + 2 H2O + Orthophosphate (R04457, EC 2.5.1.78). Catalysed by 6,7-dimethyl-8-ribityllumazine synthase: MIP_04817.
(7) 6,7-Dimethyl-8-(D-ribityl)lumazine => Riboflavin. 2 6,7-Dimethyl-8-(D-ribityl)lumazine <=> Riboflavin + 5-Amino-6-(1-D-ribitylamino)uracil (R00066, EC 2.5.1.9). Catalysed by riboflavin synthase: MIP_04821.
(8) Riboflavin => FMN. ATP + Riboflavin <=> ADP + FMN (R00549, EC 2.7.1.26). Catalysed by riboflavin kinase / FMN adenylyltransferase: MIP_05281.
(9) FMN => FAD. ATP + FMN <=> Diphosphate + FAD (R00161, EC 2.7.7.2). Catalysed by riboflavin kinase / FMN adenylyltransferase: MIP_05281.

[Menaquinone biosynthesis, chorismate (+ polyprenyl-PP) => menaquinol (module M00116, partly present)]
(1) Chorismate <=> Isochorismate. Reaction R01717. No gene is listed for this step.
(2) Isochorismate => 2-Succinyl-5-enolpyruvyl-6-hydroxy-3-cyclohexene-1-carboxylate. Isochorismate + 2-Oxoglutarate <=> 2-Succinyl-5-enolpyruvyl-6-hydroxy-3-cyclohexene-1-carboxylate + CO2 (R08165, EC 2.2.1.9). Catalysed by 2-succinyl-5-enolpyruvyl-6-hydroxy-3-cyclohexene-1-carboxylate synthase: MIP_06792.
(3) 2-Succinyl-5-enolpyruvyl-6-hydroxy-3-cyclohexene-1-carboxylate => (1R,6R)-6-Hydroxy-2-succinylcyclohexa-2,4-diene-1-carboxylate. Reaction R08166. No gene is listed for this step.
(4) (1R,6R)-6-Hydroxy-2-succinylcyclohexa-2,4-diene-1-carboxylate => 2-Succinylbenzoate. 2-Succinylbenzoate + H2O <=> (1R,6R)-6-Hydroxy-2-succinylcyclohexa-2,4-diene-1-carboxylate (R04031, EC 4.2.1.113). Catalysed by o-succinylbenzoate synthase: MIP_06795.
(5) 2-Succinylbenzoate => 2-Succinylbenzoyl-CoA. ATP + 2-Succinylbenzoate + CoA <=> AMP + Diphosphate + 2-Succinylbenzoyl-CoA (R04030, EC 6.2.1.26). Catalysed by o-succinylbenzoate---CoA ligase: MIP_06817.
